BPE_RA1 (Devlin-Moyer/macaw): Fatty acid degradation
Organism: an organism or community that the file does not name
12 reactions and 33 genes.

reaction | equation | compartment | EC | gene rule | PMID
R00238: Acetyl-CoA:acetyl-CoA C-acetyltransferase | 2 Acetyl-CoA <-> CoA + Acetoacetyl-CoA | system | 2.3.1.9 | BP0447 or BP2059 or BP0422 or BP0668 | -
R01975: (S)-3-Hydroxybutanoyl-CoA:NAD+ oxidoreductase | NAD+ + (S)-3-Hydroxybutanoyl-CoA <-> NADH + H+ + Acetoacetyl-CoA | system | 1.1.1.35 | BP0217 or BP0669 or BP0627 or BP3844 or BP0662 | -
R01175: butanoyl-CoA:electron-transfer flavoprotein 2,3-oxidoreductase | FAD + Butanoyl-CoA <-> Crotonoyl-CoA + FADH2 | system | 1.3.3.6, 1.3.8.1, 1.3.8.7, 1.3.99.- | BP1445 or BP0634 or BP3191 or BP0310 or BP0625 or BP0420 | -
R03026: (S)-3-hydroxybutanoyl-CoA hydro-lyase | (S)-3-Hydroxybutanoyl-CoA <-> H2O + Crotonoyl-CoA | system | 4.2.1.17 | BP0217 or BP0627 or BP0635 or BP1782 or BP3706 or BP2093 or BP1808 or BP0417 or BP0029 or BP3305 or BP3844 or BP0662 or BP1446 or BP0309 or BP0145 or BP3304 or BP2063 or BP3848 or BP0534 or BP2550 | -
R01279: palmitoyl-CoA:electron-transfer flavoprotein 2,3-oxidoreductase | FAD + Palmitoyl-CoA <-> FADH2 + trans-Hexadec-2-enoyl-CoA | system | 1.3.3.6, 1.3.8.7, 1.3.8.8, 1.3.8.9 | BP1445 or BP0634 or BP3191 or BP0310 or BP0625 or BP0420 | -
R02000: rubredoxin:NAD+ oxidoreductase | NAD+ + H+ + 2 Reduced rubredoxin <-> NADH + 2 Oxidized rubredoxin | system | 1.18.1.1, 1.18.1.3, 1.18.1.4 | BP0585 | -
R02487: glutaryl-CoA:electron-transfer flavoprotein 2,3-oxidoreductase (decarboxylating) | FAD + Glutaryl-CoA -> CO2 + Crotonoyl-CoA + FADH2 | system | 1.3.8.6 | BP1537 | -
R03777: octanoyl-CoA:electron-transfer flavoprotein 2-oxidoreductase | FAD + Octanoyl-CoA <-> FADH2 + trans-Oct-2-enoyl-CoA | system | 1.3.3.6, 1.3.8.7, 1.3.8.8, 1.3.99.- | BP1445 or BP0634 or BP3191 or BP0310 or BP0625 or BP0420 | -
R03857: lauroyl-CoA:electron-transfer flavoprotein 2,3-oxidoreductase | FAD + Lauroyl-CoA <-> FADH2 + 2-trans-Dodecenoyl-CoA | system | 1.3.3.6, 1.3.8.7, 1.3.8.8, 1.3.99.- | BP1445 or BP0634 or BP3191 or BP0310 or BP0625 or BP0420 | -
R03990: tetradecanoyl-CoA:electron-transfer flavoprotein 2,3-oxidoreductase | FAD + Tetradecanoyl-CoA <-> FADH2 + trans-Tetradec-2-enoyl-CoA | system | 1.3.3.6, 1.3.8.7, 1.3.8.8, 1.3.8.9 | BP1445 or BP0634 or BP3191 or BP0310 or BP0625 or BP0420 | -
R04751: hexanoyl-CoA:electron-transfer flavoprotein 2,3-oxidoreductase | FAD + Hexanoyl-CoA <-> FADH2 + trans-Hex-2-enoyl-CoA | system | 1.3.3.6, 1.3.8.1, 1.3.8.7, 1.3.8.8 | BP1445 or BP0634 or BP3191 or BP0310 or BP0625 or BP0420 | -
R04754: decanoyl-CoA:electron-transfer flavoprotein 2,3-oxidoreductase | FAD + Decanoyl-CoA <-> FADH2 + trans-Dec-2-enoyl-CoA | system | 1.3.3.6, 1.3.8.7, 1.3.8.8, 1.3.99.- | BP1445 or BP0634 or BP3191 or BP0310 or BP0625 or BP0420 | -

Genes: BP0447, BP2059, BP0422, BP0668, BP1445, BP0634, BP3191, BP0310, BP0625, BP0420, BP0217, BP0669, BP0627, BP3844, BP0662, BP0585, BP1537, BP0635, BP1782, BP3706, BP2093, BP1808, BP0417, BP0029, BP3305, BP1446, BP0309, BP0145, BP3304, BP2063, BP3848, BP0534, BP2550